Galactose metabolism - Synechococcus sp. KORDI-49
KEGG pathway synr00052
Organism: Synechococcus sp. KORDI-49 (Prokaryotes > Bacteria > Cyanobacteriota > Synechococcus)
Derived from the reference map by orthology, which does not show that the pathway is active here.
Class: Metabolism > Carbohydrate metabolism

Reactions
- UDP-alpha-D-galactose <=> UDP-glucose. UDP-glucose <=> UDP-alpha-D-galactose (R00291, EC 5.1.3.2). Catalysed by UDP-glucose 4-epimerase: KR49_06470, KR49_09910.
- alpha-D-Glucose <=> alpha-D-Glucose 6-phosphate. ATP + alpha-D-Glucose <=> ADP + alpha-D-Glucose 6-phosphate (R01786, EC 2.7.1.2). Catalysed by glucokinase: KR49_00590; glucokinase: KR49_00555.
- D-Glucose 1-phosphate <=> UDP-glucose. UTP + D-Glucose 1-phosphate <=> Diphosphate + UDP-glucose (R00289, EC 2.7.7.9). Catalysed by UTP---glucose-1-phosphate uridylyltransferase: KR49_07610.
- D-Glucose 1-phosphate <=> alpha-D-Glucose 6-phosphate (R00959, EC 5.4.2.2). Catalysed by phosphoglucomutase: KR49_07020.

Compounds on the reference map, across all species
UDP-glucose; D-Glucose; UDP-alpha-D-galactose; D-Fructose 6-phosphate; Sucrose; D-Fructose; D-Glucose 1-phosphate; Glycerone phosphate; Glycerol; D-Glyceraldehyde 3-phosphate; D-Galactose; myo-Inositol; D-Mannose; Lactose; alpha-D-Glucose; alpha-D-Galactose 1-phosphate; Raffinose; D-Glyceraldehyde; alpha-D-Glucose 6-phosphate; D-Sorbitol; D-Tagatose; D-Galactonate; alpha-D-Galactose; D-Tagatose 6-phosphate; D-Galactose 6-phosphate; N-Acetyl-D-galactosamine; 2-Dehydro-3-deoxy-D-galactonate; alpha-D-Galactosyl-(1->3)-1D-myo-inositol; 2-Dehydro-3-deoxy-6-phospho-D-galactonate; Stachyose; Galactitol; D-Galactosamine; D-Galactono-1,5-lactone; D-Galactono-1,4-lactone; UDP-alpha-D-galactofuranose; D-Tagatose 1,6-bisphosphate; Lactose 6'-phosphate; Melibiitol; Epimelibiose; 3-beta-D-Galactosyl-sn-glycerol; Melibiose; D-Gal alpha 1->6D-Gal alpha 1->6D-Glucose; Galactan; Galactitol 1-phosphate; N-Acetyl-D-galactosamine 6-phosphate; D-Galactosamine 6-phosphate

Related pathways
- Glycolysis / Gluconeogenesis; Pentose phosphate pathway; Pentose and glucuronate interconversions; Fructose and mannose metabolism; Amino sugar and nucleotide sugar metabolism
